AGORA2 Enterococcus faecalis TX1341: Glycerophospholipid metabolism (part 2 of 2)
Organism: Enterococcus faecalis TX1341
176 reactions and 62 genes.

90. isotetradecanoyl-glycerol-3-phosphate O-acyltransferase (G3PATI14), EC 2.3.1.15
   Glycerol 3-phosphate + H+ + fa1coa,Iso-C14:0 CoA Isotetradecanoyl-CoA => 1-isotetradecanoyl-sn-glycerol 3-phosphate (12-methyl-tridecanoyl, iso-C14) + CoA  (cytosol)
   Genes: WP_002360243.1 or (HMPREF9517_RS14240 and HMPREF9517_RS05515)

91. isotetradecanoyl-1-acylglycerol-3-phosphate O-acyltransferase (ACOAAGPATI14), EC 2.3.1.51
   1-isotetradecanoyl-sn-glycerol 3-phosphate (12-methyl-tridecanoyl, iso-C14) + fa1coa,Iso-C14:0 CoA Isotetradecanoyl-CoA => CoA + H+ + 1,2-diisotetradecanoyl-sn-glycerol 3-phosphate (12-methyl-tridecanoyl, iso-C14)  (cytosol)
   Genes: HMPREF9517_RS06505 or WP_002356461.1

92. isotetradecanoyl-phosphatidate cytidylyltransferase (DASYNI14), EC 2.7.7.41
   CTP + H+ + 1,2-diisotetradecanoyl-sn-glycerol 3-phosphate (12-methyl-tridecanoyl, iso-C14) => CDP-1,2-diisotetradecanoylglycerol (12-methyl-tridecanoyl, iso-C14) + Diphosphate  (cytosol)
   Genes: WP_002359680.1 or HMPREF9517_RS17395

93. isotetradecanoyl-CDPdiacylglycerolsn-glycerol-3-phosphate 3-phosphatidyltransferase (PGSAI14), EC 2.7.8.5
   CDP-1,2-diisotetradecanoylglycerol (12-methyl-tridecanoyl, iso-C14) + Glycerol 3-phosphate => CMP + H+ + Phosphatidylglycerophosphate (12-methyltridecanoyl, iso-C14)  (cytosol)
   Genes: HMPREF9517_RS14405 or WP_002365382.1

94. isotetradecanoyl-Phosphatidylglycerophosphate phosphohydrolase (PGPPI14), EC 3.1.3.27
   H2O + Phosphatidylglycerophosphate (12-methyltridecanoyl, iso-C14) => Phosphatidylglycerol (12-methyltridecanoyl, iso-C14) + phosphate  (cytosol)
   Genes: WP_002355457.1

95. isopentadecanoyl-glycerol-3-phosphate O-acyltransferase (G3PATI15), EC 2.3.1.15
   Glycerol 3-phosphate + H+ + fa3coa,Iso-C15:0 CoA Isopentadecanoyl-CoA => 1-isopentadecanoyl-sn-glycerol 3-phosphate (13-methyl-tetradecanoyl, iso-C15) + CoA  (cytosol)
   Genes: WP_002360243.1 or (HMPREF9517_RS05515 and HMPREF9517_RS14240)

96. isopentadecanoyl-1-acylglycerol-3-phosphate O-acyltransferase (ACOAAGPATI15), EC 2.3.1.51
   1-isopentadecanoyl-sn-glycerol 3-phosphate (13-methyl-tetradecanoyl, iso-C15) + fa3coa,Iso-C15:0 CoA Isopentadecanoyl-CoA => CoA + H+ + 1,2-diisopentadecanoyl-sn-glycerol 3-phosphate (13-methyl-tetradecanoyl, iso-C15)  (cytosol)
   Genes: HMPREF9517_RS06505 or WP_002356461.1

97. isopentadecanoyl-phosphatidate cytidylyltransferase (DASYNI15), EC 2.7.7.41
   CTP + H+ + 1,2-diisopentadecanoyl-sn-glycerol 3-phosphate (13-methyl-tetradecanoyl, iso-C15) => CDP-1,2-diisopentadecanoylglycerol (13-methyl-tetradecanoyl, iso-C15) + Diphosphate  (cytosol)
   Genes: HMPREF9517_RS17395 or WP_002359680.1

98. isopentadecanoyl-CDPdiacylglycerolsn-glycerol-3-phosphate 3-phosphatidyltransferase (PGSAI15), EC 2.7.8.5
   CDP-1,2-diisopentadecanoylglycerol (13-methyl-tetradecanoyl, iso-C15) + Glycerol 3-phosphate => CMP + H+ + Phosphatidylglycerophosphate (13-methyltetradecanoyl, iso-C15)  (cytosol)
   Genes: WP_002365382.1 or HMPREF9517_RS14405

99. isopentadecanoyl-Phosphatidylglycerophosphate phosphohydrolase (PGPPI15), EC 3.1.3.27
   H2O + Phosphatidylglycerophosphate (13-methyltetradecanoyl, iso-C15) => Phosphatidylglycerol (13-methyltetradecanoyl, iso-C15) + phosphate  (cytosol)
   Genes: WP_002355457.1

100. isohexadecanoyl-glycerol-3-phosphate O-acyltransferase (G3PATI16), EC 2.3.1.15
   Glycerol 3-phosphate + H+ + fa6coa,Iso-C16:0 CoA Isohexadecanoyl-CoA => 1-isohexadecanoyl-sn-glycerol 3-phosphate (14-methyl-pentadecanoyl, iso-C16) + CoA  (cytosol)
   Genes: WP_002360243.1 or (HMPREF9517_RS05515 and HMPREF9517_RS14240)

101. isohexadecanoyl-1-acylglycerol-3-phosphate O-acyltransferase (ACOAAGPATI16), EC 2.3.1.51
   1-isohexadecanoyl-sn-glycerol 3-phosphate (14-methyl-pentadecanoyl, iso-C16) + fa6coa,Iso-C16:0 CoA Isohexadecanoyl-CoA => CoA + H+ + 1,2-diisohexadecanoyl-sn-glycerol 3-phosphate (14-methyl-pentadecanoyl, iso-C16)  (cytosol)
   Genes: WP_002356461.1 or HMPREF9517_RS06505

102. isohexadecanoyl-phosphatidate cytidylyltransferase (DASYNI16), EC 2.7.7.41
   CTP + H+ + 1,2-diisohexadecanoyl-sn-glycerol 3-phosphate (14-methyl-pentadecanoyl, iso-C16) => CDP-1,2-diisohexadecanoylglycerol (14-methyl-pentadecanoyl, iso-C16) + Diphosphate  (cytosol)
   Genes: HMPREF9517_RS17395 or WP_002359680.1

103. isohexadecanoyl-CDPdiacylglycerolsn-glycerol-3-phosphate 3-phosphatidyltransferase (PGSAI16), EC 2.7.8.5
   CDP-1,2-diisohexadecanoylglycerol (14-methyl-pentadecanoyl, iso-C16) + Glycerol 3-phosphate => CMP + H+ + Phosphatidylglycerophosphate (14-methylpentadecanoyl, iso-C16)  (cytosol)
   Genes: WP_002365382.1 or HMPREF9517_RS14405

104. isohexadecanoyl-Phosphatidylglycerophosphate phosphohydrolase (PGPPI16), EC 3.1.3.27
   H2O + Phosphatidylglycerophosphate (14-methylpentadecanoyl, iso-C16) => Phosphatidylglycerol (14-methylpentadecanoyl, iso-C16) + phosphate  (cytosol)
   Genes: WP_002355457.1

105. isoheptadecanoyl-glycerol-3-phosphate O-acyltransferase (G3PATI17), EC 2.3.1.15
   Glycerol 3-phosphate + fa11coa, Iso-C17:0 CoA Isoheptadecanoyl-CoA => 1-isoheptadecanoyl-sn-glycerol 3-phosphate (15-methyl-hexadecanoyl, iso-C17) + CoA  (cytosol)
   Genes: WP_002360243.1 or (HMPREF9517_RS05515 and HMPREF9517_RS14240)

106. isoheptadecanoyl-1-acylglycerol-3-phosphate O-acyltransferase (ACOAAGPATI17), EC 2.3.1.51
   1-isoheptadecanoyl-sn-glycerol 3-phosphate (15-methyl-hexadecanoyl, iso-C17) + fa11coa, Iso-C17:0 CoA Isoheptadecanoyl-CoA => CoA + 1,2-diisoheptadecanoyl-sn-glycerol 3-phosphate (15-methyl-hexadecanoyl, iso-C17)  (cytosol)
   Genes: WP_002356461.1 or HMPREF9517_RS06505

107. isoheptadecanoyl-phosphatidate cytidylyltransferase (DASYNI17), EC 2.7.7.41
   CTP + H+ + 1,2-diisoheptadecanoyl-sn-glycerol 3-phosphate (15-methyl-hexadecanoyl, iso-C17) => CDP-1,2-diisoheptadecanoylglycerol (15-methyl-hexadecanoyl, iso-C17) + Diphosphate  (cytosol)
   Genes: WP_002359680.1 or HMPREF9517_RS17395

108. isoheptadecanoyl-CDPdiacylglycerolsn-glycerol-3-phosphate 3-phosphatidyltransferase (PGSAI17), EC 2.7.8.5
   CDP-1,2-diisoheptadecanoylglycerol (15-methyl-hexadecanoyl, iso-C17) + Glycerol 3-phosphate => CMP + H+ + Phosphatidylglycerophosphate (15-methyl-hexadecanoyl, iso-C17)  (cytosol)
   Genes: WP_002365382.1 or HMPREF9517_RS14405

109. isoheptadecanoyl-Phosphatidylglycerophosphate phosphohydrolase (PGPPI17), EC 3.1.3.27
   H2O + Phosphatidylglycerophosphate (15-methyl-hexadecanoyl, iso-C17) => Phosphatidylglycerol (15-methyl-hexadecanoyl, iso-C17) + phosphate  (cytosol)
   Genes: WP_002355457.1

110. isoheptadecanoyl-CDPdiacylglycerol-serine O-phosphatidyltransferase (PSSAI17), EC 2.7.8.8
   CDP-1,2-diisoheptadecanoylglycerol (15-methyl-hexadecanoyl, iso-C17) + L-serine => CMP + H+ + Phosphatidylserine (15-methyl-hexadecanoyl, iso-C17)  (cytosol)

111. isoheptadecanoyl-phosphatidylserine decarboxylase (PSDI17), EC 4.1.1.65
   H+ + Phosphatidylserine (15-methyl-hexadecanoyl, iso-C17) => CO2 + Phosphatidylethanolamine (15-methyl-hexadecanoyl, iso-C17)  (cytosol)

112. isoheptadecanoyl-phosphatidic acid phosphatase (PAI17P), EC 3.1.3.4
   H2O + 1,2-diisoheptadecanoyl-sn-glycerol 3-phosphate (15-methyl-hexadecanoyl, iso-C17) => 1,2-Diisoheptadecanoyl-sn-glycerol + phosphate  (cytosol)

113. isoheptadecanoyl-Diacylglycerol kinase (IHDGK), EC 2.7.1.107
   1,2-Diisoheptadecanoyl-sn-glycerol + ATP => ADP + H+ + 1,2-diisoheptadecanoyl-sn-glycerol 3-phosphate (15-methyl-hexadecanoyl, iso-C17)  (cytosol)
   Genes: WP_002387466.1 or WP_002355572.1 or WP_002362556.1 or HMPREF9517_RS17790 or WP_002356498.1

114. glycerol-3-phosphate cytidylyltransferase (G3PCT), EC 2.7.7.39
   CTP + Glycerol 3-phosphate + H+ => CDPglycerol + Diphosphate  (cytosol)
   Genes: HMPREF9517_RS08675 or WP_002360556.1

115. Glycerol-3-Phosphate Dehydrogenase (NAD) (G3PD1), EC 1.1.1.94
   Glycerol 3-phosphate + NAD+ <=> Dihydroxyacetone phosphate + H+ + NADH  (cytosol)
   Genes: HMPREF9517_RS13750 or HMPREF9517_RS13750

116. Alkaline Phosphatase (ALKP), EC 3.1.3.1
   Dihydroxyacetone phosphate + H2O => glycerone + phosphate  (cytosol)
   Genes: WP_002393342.1 or WP_002359144.1 or HMPREF9517_RS03545

117. glycerol-3-phosphate dehydrogenase (NADP) (G3PD2), EC 1.1.1.94
   Glycerol 3-phosphate + NADP+ => Dihydroxyacetone phosphate + H+ + NADPH  (cytosol)
   Genes: HMPREF9517_RS13750 or HMPREF9517_RS13750

118. glycerol 3 phosphate oxidase (G3PO), EC 1.1.3.21
   Glycerol 3-phosphate + O2 => Dihydroxyacetone phosphate + Hydrogen peroxide  (cytosol)
   Genes: WP_002379559.1 or HMPREF9517_RS13095

119. N-Acyl-L-amino-acid amidohydrolase (ALAAH)
   N-Acyl-L-amino acid + H2O <=> R total + H+ + L-2-Amino acid  (cytosol)
   Genes: WP_002367472.1

120. apolipoprotein N acyl transferase (APAT), EC 2.3.1.-
   Acetyl-CoA + H2O + 2,3,4,5-Tetrahydrodipicolinate <=> N Acetyl L 2 amino 6 oxopimelate + CoA  (cytosol)
   Genes: 749514.3.315.peg

121. CTP:D-fructose-6-phosphate 1-phosphotransferase (CTPF6PT)
   CTP + D-Fructose 6-phosphate <=> CDP + D-Fructose 1,6-bisphosphate + H+  (cytosol)
   Genes: HMPREF9517_RS15430

122. diacylglycerol kinase (n-C12:0) (DAGK120), EC 2.7.1.107
   1,2-Diacyl-sn-glycerol (didodecanoyl, n-C12:0) + ATP => ADP + H+ + 1,2-didodecanoyl-sn-glycerol 3-phosphate  (cytosol)
   Genes: WP_002362556.1 or WP_002387466.1 or WP_002355572.1 or WP_002356498.1 or HMPREF9517_RS17790

123. diacylglycerol kinase (n-C14:0) (DAGK140), EC 2.7.1.107
   1,2-Diacyl-sn-glycerol (ditetradecanoyl, n-C14:0) + ATP => ADP + H+ + 1,2-ditetradecanoyl-sn-glycerol 3-phosphate  (cytosol)
   Genes: HMPREF9517_RS17790 or WP_002356498.1 or WP_002355572.1 or WP_002387466.1 or WP_002362556.1

124. diacylglycerol kinase (n-C14:1) (DAGK141), EC 2.7.1.107
   1,2-Diacyl-sn-glycerol (ditetradec-7-enoyl, n-C14:1) + ATP => ADP + H+ + 1,2-ditetradec-7-enoyl-sn-glycerol 3-phosphate  (cytosol)
   Genes: WP_002362556.1 or WP_002387466.1 or WP_002355572.1 or WP_002356498.1 or HMPREF9517_RS17790

125. diacylglycerol kinase (n-C16:0) (DAGK160), EC 2.7.1.107
   1,2-Diacyl-sn-glycerol (dihexadecanoyl, n-C16:0) + ATP => ADP + H+ + 1,2-dihexadecanoyl-sn-glycerol 3-phosphate  (cytosol)
   Genes: WP_002362556.1 or WP_002387466.1 or WP_002355572.1 or WP_002356498.1 or HMPREF9517_RS17790

126. diacylglycerol kinase (n-C16:1) (DAGK161), EC 2.7.1.107
   1,2-Diacyl-sn-glycerol (dihexadec-9-enoyl, n-C16:1) + ATP => ADP + H+ + 1,2-dihexadec-9-enoyl-sn-glycerol 3-phosphate  (cytosol)
   Genes: WP_002355572.1 or WP_002387466.1 or WP_002362556.1 or HMPREF9517_RS17790 or WP_002356498.1

127. diacylglycerol kinase (n-C18:1) (DAGK181), EC 2.7.1.107
   1,2-Diacyl-sn-glycerol (dioctadec-11-enoyl, n-C18:1) + ATP => ADP + H+ + 1,2-dioctadec-11-enoyl-sn-glycerol 3-phosphate  (cytosol)
   Genes: WP_002356498.1 or HMPREF9517_RS17790 or WP_002362556.1 or WP_002355572.1 or WP_002387466.1

128. Ethanolamine-Phosphate Cytidylyltransferase (EPCTX), EC 2.7.7.14
   (2-Aminoethyl)phosphonate + CTP + H+ => CMP-2-aminoethylphosphonate + Diphosphate  (cytosol)
   Genes: HMPREF9517_RS04545

129. Glycerophosphodiester Phosphodiesterase (Glycerophosphocholine) (GPDDA1), EC 3.1.4.2, 3.1.4.46
   sn-Glycero-3-phosphocholine + H2O => Choline + Glycerol 3-phosphate + H+  (cytosol)
   Genes: WP_002410514.1 or HMPREF9517_RS13200 or HMPREF9517_RS12245 or WP_002364138.1 or WP_002363211.1 or HMPREF9517_RS15255

130. Choline dehydrogenase (NADP) (CHOLDH)
   Choline + NADP+ <=> betaine aldehyde + H+ + NADPH  (cytosol)
   Genes: HMPREF9517_RS13385 or HMPREF9517_RS05545 or WP_002410646.1 or WP_002410171.1 or HMPREF9517_RS10605

131. Choline Kinase (CHOLK), EC 2.7.1.32
   ATP + Choline => ADP + choline phosphate(1-) + H+  (cytosol)
   Genes: WP_002379181.1 or HMPREF9517_RS10585

132. anteisopentadecanoyl-Diacylglycerol kinase (IAPDGK), EC 2.7.1.107
   1,2-Dianteisopentadecanoyl-sn-glycerol + ATP => ADP + H+ + 1,2-dianteisopentadecanoyl-sn-glycerol 3-phosphate (12-methyl-tetradecanoyl, anteiso-C15)  (cytosol)
   Genes: HMPREF9517_RS17790 or WP_002356498.1 or WP_002355572.1 or WP_002387466.1 or WP_002362556.1

133. isohexadecanoyl-Diacylglycerol kinase (IHXDGK), EC 2.7.1.107
   1,2-Diisohexadecanoyl-sn-glycerol + ATP => ADP + H+ + 1,2-diisohexadecanoyl-sn-glycerol 3-phosphate (14-methyl-pentadecanoyl, iso-C16)  (cytosol)
   Genes: HMPREF9517_RS17790 or WP_002356498.1 or WP_002387466.1 or WP_002355572.1 or WP_002362556.1

134. isopentadecanoyl-Diacylglycerol kinase (IPDGK), EC 2.7.1.107
   1,2-Diisopentadecanoyl-sn-glycerol + ATP => ADP + H+ + 1,2-diisopentadecanoyl-sn-glycerol 3-phosphate (13-methyl-tetradecanoyl, iso-C15)  (cytosol)
   Genes: WP_002362556.1 or WP_002387466.1 or WP_002355572.1 or WP_002356498.1 or HMPREF9517_RS17790

135. isotetradecanoyl-Diacylglycerol kinase (ITDGK), EC 2.7.1.107
   1,2-Diisotetradecanoyl-sn-glycerol + ATP => ADP + H+ + 1,2-diisotetradecanoyl-sn-glycerol 3-phosphate (12-methyl-tridecanoyl, iso-C14)  (cytosol)
   Genes: WP_002362556.1 or WP_002355572.1 or WP_002387466.1 or WP_002356498.1 or HMPREF9517_RS17790

136. Lysolecithin 2,3-acylmutase (LPCHOL23AM)
   2-Acyl-Sn-Glycero-3-Phosphocholine <=> lysophosphatidylcholine  (cytosol)
   Genes: HMPREF9517_RS17730 or HMPREF9517_RS12290 or WP_002359928.1 or HMPREF9517_RS15745

137. Lysophospholipase L1 (2-acylglycerophosphoethanolamine, n-C12:0) (LPLIPAL1E120), EC 3.1.1.5
   1-Acyl-sn-glycero-3-phosphoethanolamine (n-C12:0) + H2O => laurate + sn-Glycero-3-phosphoethanolamine + H+  (cytosol)
   Genes: HMPREF9517_RS09195

138. Glycerophosphodiester phosphodiesterase (Glycerophosphoethanolamine) (GPDDA2), EC 3.1.4.46
   sn-Glycero-3-phosphoethanolamine + H2O => Ethanolamine + Glycerol 3-phosphate + H+  (cytosol)
   Genes: HMPREF9517_RS12245 or HMPREF9517_RS13200 or WP_002410514.1 or WP_002364138.1 or WP_002363211.1 or HMPREF9517_RS15255

139. Lysophospholipase L1 (2-acylglycerophosphoethanolamine, n-C14:0) (LPLIPAL1E140), EC 3.1.1.5
   1-Acyl-sn-glycero-3-phosphoethanolamine (n-C14:0) + H2O => sn-Glycero-3-phosphoethanolamine + H+ + tetradecanoate (n-C14:0)  (cytosol)
   Genes: HMPREF9517_RS09195

140. Lysophospholipase L1 (2-acylglycerophosphoethanolamine, n-C14:1) (LPLIPAL1E141), EC 3.1.1.5
   1-Acyl-sn-glycero-3-phosphoethanolamine (n-C14:1) + H2O => sn-Glycero-3-phosphoethanolamine + H+ + tetradecenoate (n-C14:1)  (cytosol)
   Genes: HMPREF9517_RS09195

141. Lysophospholipase L1 (2-acylglycerophosphoethanolamine, n-C16:0) (LPLIPAL1E160), EC 3.1.1.5
   1-Acyl-sn-glycero-3-phosphoethanolamine (n-C16:0) + H2O => sn-Glycero-3-phosphoethanolamine + H+ + Hexadecanoate (n-C16:0)  (cytosol)
   Genes: HMPREF9517_RS09195

142. Lysophospholipase L1 (2-acylglycerophosphoethanolamine, n-C16:1) (LPLIPAL1E161), EC 3.1.1.5
   1-Acyl-sn-glycero-3-phosphoethanolamine (n-C16:1) + H2O => sn-Glycero-3-phosphoethanolamine + H+ + Hexadecenoate (n-C16:1)  (cytosol)
   Genes: HMPREF9517_RS09195

143. Lysophospholipase L1 (2-acylglycerophosphoethanolamine, n-C18:0) (LPLIPAL1E180), EC 3.1.1.5
   1-Acyl-sn-glycero-3-phosphoethanolamine (n-C18:0) + H2O => sn-Glycero-3-phosphoethanolamine + H+ + octadecanoate (n-C18:0)  (cytosol)
   Genes: HMPREF9517_RS09195

144. Lysophospholipase L1 (2-acylglycerophosphoethanolamine, n-C18:1) (LPLIPAL1E181), EC 3.1.1.5
   1-Acyl-sn-glycero-3-phosphoethanolamine (n-C18:1) + H2O => sn-Glycero-3-phosphoethanolamine + H+ + octadecenoate (n-C18:1)  (cytosol)
   Genes: HMPREF9517_RS09195

145. Lysophospholipase L1 (2-acylglycerophosphoglycerol, n-C12:0) (LPLIPAL1G120), EC 3.1.1.5
   1-Acyl-sn-glycero-3-phosphoglycerol (n-C12:0) + H2O => laurate + Glycerophosphoglycerol + H+  (cytosol)
   Genes: HMPREF9517_RS09195

146. Glycerophosphodiester phosphodiesterase (Glycerophosphoglycerol) (GPDDA4), EC 3.1.4.46
   Glycerophosphoglycerol + H2O => Glycerol 3-phosphate + Glycerol + H+  (cytosol)
   Genes: HMPREF9517_RS12245 or HMPREF9517_RS13200 or WP_002410514.1 or WP_002364138.1 or WP_002363211.1 or HMPREF9517_RS15255

147. Lysophospholipase L1 (2-acylglycerophosphoglycerol, n-C14:0) (LPLIPAL1G140), EC 3.1.1.5
   1-Acyl-sn-glycero-3-phosphoglycerol (n-C14:0) + H2O => Glycerophosphoglycerol + H+ + tetradecanoate (n-C14:0)  (cytosol)
   Genes: HMPREF9517_RS09195

148. Lysophospholipase L1 (2-acylglycerophosphoglycerol, n-C14:1) (LPLIPAL1G141), EC 3.1.1.5
   1-Acyl-sn-glycero-3-phosphoglycerol (n-C14:1) + H2O => Glycerophosphoglycerol + H+ + tetradecenoate (n-C14:1)  (cytosol)
   Genes: HMPREF9517_RS09195

149. Lysophospholipase L1 (2-acylglycerophosphoglycerol, n-C16:0) (LPLIPAL1G160), EC 3.1.1.5
   1-Acyl-sn-glycero-3-phosphoglycerol (n-C16:0) + H2O => Glycerophosphoglycerol + H+ + Hexadecanoate (n-C16:0)  (cytosol)
   Genes: HMPREF9517_RS09195

150. Lysophospholipase L1 (2-acylglycerophosphoglycerol, n-C16:1) (LPLIPAL1G161), EC 3.1.1.5
   1-Acyl-sn-glycero-3-phosphoglycerol (n-C16:1) + H2O => Glycerophosphoglycerol + H+ + Hexadecenoate (n-C16:1)  (cytosol)
   Genes: HMPREF9517_RS09195

151. Lysophospholipase L1 (2-acylglycerophosphoglycerol, n-C18:0) (LPLIPAL1G180), EC 3.1.1.5
   1-Acyl-sn-glycero-3-phosphoglycerol (n-C18:0) + H2O => Glycerophosphoglycerol + H+ + octadecanoate (n-C18:0)  (cytosol)
   Genes: HMPREF9517_RS09195

152. Lysophospholipase L1 (2-acylglycerophosphoglycerol, n-C18:1) (LPLIPAL1G181), EC 3.1.1.5
   1-Acyl-sn-glycero-3-phosphoglycerol (n-C18:1) + H2O => Glycerophosphoglycerol + H+ + octadecenoate (n-C18:1)  (cytosol)
   Genes: HMPREF9517_RS09195

153. Lysophospholipase L2 (2-acylglycerophosphotidate, n-C12:0) (LPLIPAL2A120), EC 3.1.1.5
   2-dodecanoyl-sn-glycerol 3-phosphate + H2O => laurate + Glycerol 3-phosphate + 2 H+  (cytosol)
   Genes: HMPREF9517_RS09195

154. Lysophospholipase L2 (2-acylglycerophosphotidate, n-C14:0) (LPLIPAL2A140), EC 3.1.1.5
   2-tetradecanoyl-sn-glycerol 3-phosphate + H2O => Glycerol 3-phosphate + 2 H+ + tetradecanoate (n-C14:0)  (cytosol)
   Genes: HMPREF9517_RS09195

155. Lysophospholipase L2 (2-acylglycerophosphotidate, n-C14:1) (LPLIPAL2A141), EC 3.1.1.5
   2-tetradec-7-enoyl-sn-glycerol 3-phosphate + H2O => Glycerol 3-phosphate + 2 H+ + tetradecenoate (n-C14:1)  (cytosol)
   Genes: HMPREF9517_RS09195

156. Lysophospholipase L2 (2-acylglycerophosphotidate, n-C16:0) (LPLIPAL2A160), EC 3.1.1.5
   2-hexadecanoyl-sn-glycerol 3-phosphate + H2O => Glycerol 3-phosphate + 2 H+ + Hexadecanoate (n-C16:0)  (cytosol)
   Genes: HMPREF9517_RS09195

157. Lysophospholipase L2 (2-acylglycerophosphotidate, n-C16:1) (LPLIPAL2A161), EC 3.1.1.5
   2-hexadec-9-enoyl-sn-glycerol 3-phosphate + H2O => Glycerol 3-phosphate + 2 H+ + Hexadecenoate (n-C16:1)  (cytosol)
   Genes: HMPREF9517_RS09195

158. Lysophospholipase L2 (2-acylglycerophosphotidate, n-C18:0) (LPLIPAL2A180), EC 3.1.1.5
   2-octadecanoyl-sn-glycerol 3-phosphate + H2O => Glycerol 3-phosphate + 2 H+ + octadecanoate (n-C18:0)  (cytosol)
   Genes: HMPREF9517_RS09195

159. Lysophospholipase L2 (2-acylglycerophosphotidate, n-C18:1) (LPLIPAL2A181), EC 3.1.1.5
   2-octadec-11-enoyl-sn-glycerol 3-phosphate + H2O => Glycerol 3-phosphate + 2 H+ + octadecenoate (n-C18:1)  (cytosol)
   Genes: HMPREF9517_RS09195

160. Lysophospholipase L2 (2-acylglycerophosphoethanolamine, n-C12:0) (LPLIPAL2E120), EC 3.1.1.5
   2-Acyl-sn-glycero-3-phosphoethanolamine (n-C12:0) + H2O => laurate + sn-Glycero-3-phosphoethanolamine + H+  (cytosol)
   Genes: HMPREF9517_RS09195

161. Lysophospholipase L2 (2-acylglycerophosphoethanolamine, n-C14:0) (LPLIPAL2E140), EC 3.1.1.5
   2-Acyl-sn-glycero-3-phosphoethanolamine (n-C14:0) + H2O => sn-Glycero-3-phosphoethanolamine + H+ + tetradecanoate (n-C14:0)  (cytosol)
   Genes: HMPREF9517_RS09195

162. Lysophospholipase L2 (2-acylglycerophosphoethanolamine, n-C14:1) (LPLIPAL2E141), EC 3.1.1.5
   2-Acyl-sn-glycero-3-phosphoethanolamine (n-C14:1) + H2O => sn-Glycero-3-phosphoethanolamine + H+ + tetradecenoate (n-C14:1)  (cytosol)
   Genes: HMPREF9517_RS09195

163. Lysophospholipase L2 (2-acylglycerophosphoethanolamine, n-C16:0) (LPLIPAL2E160), EC 3.1.1.5
   2-Acyl-sn-glycero-3-phosphoethanolamine (n-C16:0) + H2O => sn-Glycero-3-phosphoethanolamine + H+ + Hexadecanoate (n-C16:0)  (cytosol)
   Genes: HMPREF9517_RS09195

164. Lysophospholipase L2 (2-acylglycerophosphoethanolamine, n-C16:1) (LPLIPAL2E161), EC 3.1.1.5
   2-Acyl-sn-glycero-3-phosphoethanolamine (n-C16:1) + H2O => sn-Glycero-3-phosphoethanolamine + H+ + Hexadecenoate (n-C16:1)  (cytosol)
   Genes: HMPREF9517_RS09195

165. Lysophospholipase L2 (2-acylglycerophosphoethanolamine, n-C18:0) (LPLIPAL2E180), EC 3.1.1.5
   2-Acyl-sn-glycero-3-phosphoethanolamine (n-C18:0) + H2O => sn-Glycero-3-phosphoethanolamine + H+ + octadecanoate (n-C18:0)  (cytosol)
   Genes: HMPREF9517_RS09195

166. Lysophospholipase L2 (2-acylglycerophosphoethanolamine, n-C18:1) (LPLIPAL2E181), EC 3.1.1.5
   2-Acyl-sn-glycero-3-phosphoethanolamine (n-C18:1) + H2O => sn-Glycero-3-phosphoethanolamine + H+ + octadecenoate (n-C18:1)  (cytosol)
   Genes: HMPREF9517_RS09195

167. Lysophospholipase L2 (2-acylglycerophosphoglycerol, n-C12:0) (LPLIPAL2G120), EC 3.1.1.5
   2-Acyl-sn-glycero-3-phosphoglycerol (n-C12:0) + H2O => laurate + Glycerophosphoglycerol + H+  (cytosol)
   Genes: HMPREF9517_RS09195

168. Lysophospholipase L2 (2-acylglycerophosphoglycerol, n-C14:0) (LPLIPAL2G140), EC 3.1.1.5
   2-Acyl-sn-glycero-3-phosphoglycerol (n-C14:0) + H2O => Glycerophosphoglycerol + H+ + tetradecanoate (n-C14:0)  (cytosol)
   Genes: HMPREF9517_RS09195

169. Lysophospholipase L2 (2-acylglycerophosphoglycerol, n-C14:1) (LPLIPAL2G141), EC 3.1.1.5
   2-Acyl-sn-glycero-3-phosphoglycerol (n-C14:1) + H2O => Glycerophosphoglycerol + H+ + tetradecenoate (n-C14:1)  (cytosol)
   Genes: HMPREF9517_RS09195

170. Lysophospholipase L2 (2-acylglycerophosphoglycerol, n-C16:0) (LPLIPAL2G160), EC 3.1.1.5
   2-Acyl-sn-glycero-3-phosphoglycerol (n-C16:0) + H2O => Glycerophosphoglycerol + H+ + Hexadecanoate (n-C16:0)  (cytosol)
   Genes: HMPREF9517_RS09195

171. Lysophospholipase L2 (2-acylglycerophosphoglycerol, n-C16:1) (LPLIPAL2G161), EC 3.1.1.5
   2-Acyl-sn-glycero-3-phosphoglycerol (n-C16:1) + H2O => Glycerophosphoglycerol + H+ + Hexadecenoate (n-C16:1)  (cytosol)
   Genes: HMPREF9517_RS09195

172. Lysophospholipase L2 (2-acylglycerophosphoglycerol, n-C18:0) (LPLIPAL2G180), EC 3.1.1.5
   2-Acyl-sn-glycero-3-phosphoglycerol (n-C18:0) + H2O => Glycerophosphoglycerol + H+ + octadecanoate (n-C18:0)  (cytosol)
   Genes: HMPREF9517_RS09195

173. Lysophospholipase L2 (2-acylglycerophosphoglycerol, n-C18:1) (LPLIPAL2G181), EC 3.1.1.5
   2-Acyl-sn-glycero-3-phosphoglycerol (n-C18:1) + H2O => Glycerophosphoglycerol + H+ + octadecenoate (n-C18:1)  (cytosol)
   Genes: HMPREF9517_RS09195

174. CTP:N-methylethanolamine-phosphate cytidylyltransferase (MEAPCT)
   N-methylethanolaminium phosphate(1-) + CTP + H+ <=> CDP-N-methylethanolamine + Diphosphate  (cytosol)
   Genes: HMPREF9517_RS12200 or WP_002378508.1 or WP_002366946.1

175. Phosphoethanolamine Cytidyltransferase (PETHCT), EC 2.7.7.14
   CTP + O-phosphonatoethanaminium(1-) + H+ => CDP-ethanolamine(1-) + Diphosphate  (cytosol)
   Genes: HMPREF9517_RS04545

176. Alkyl Acylglycerol Phosphoethanolamine Transferase (AGLPET)
   1-alkyl 2-acylglycerol + CDP-ethanolamine(1-) + H+ => 1-alkyl 2-acylglycerol 3-phosphoethanolamine + CMP + H2O  (cytosol)
   Genes: WP_002355894.1 or HMPREF9517_RS10150